Thiosulfate Disproportionation III (SMP0479228)

Organism: Citrobacter youngae ATCC 29220
Category: Metabolite Pathway / Metabolic
Propagated by homology from SMP0002072

Description:
Thiosulfate sulfurtransferase (also known as rhodanese) can facilitate the transfer of a sulfur atom from sulfur donors to nucleophilic sulfur acceptors, and it has been found in many major phyla (prokaryotic and eukaryotic). The role of thiosulfate sulfurtransferase might be the detoxification of cyanide in both bacteria and mammals, or it might also involve in formation of prosthetic groups in iron-sulfur proteins. In this pathway, thiosulfate and hydrogen cyanide have been catalyzed by thiosulfate sulfurtransferase to form thiocyanate and sulfite. Sulfite is used in later sulfur metabolism.